One subsystem of Path2Models BMID000000141338, a genome-scale metabolic model of Croceibacter atlanticus (strain ATCC BAA-628 / HTCC2559 / KCTC 12090): 1 reaction and 2 genes.
The model assigns no subsystems; reactions are grouped by the KEGG pathway of their KEGG reaction, so a group may be only a fragment of its pathway. Arrows are two-way because the pipeline did not curate directions.

1. Aldehyde:NAD+ oxidoreductase, EC 1.2.1.3
   H2O + perillyl aldehyde + NAD(+) <-> 2 H(+) + NADH(2-) + perillate  (intracellular)
   Genes: amaB [CA2559_02440] or CA2559_RS08840 [CA2559_08936]

Genes: amaB, CA2559_RS08840

Subsystem: Limonene and pinene degradation